Rhodosporidium toruloides-GEM_v1.3.0 (ranaabarghout/kinGEMs): Meiosis - yeast
Organism: Rhodotorula toruloides NP11
5 reactions and 10 genes.
The model file names no subsystems; reactions are grouped by the subsystem or pathway that their identifiers have in BiGG, VMH, KEGG or MetaCyc, so a group may be only a fragment of its pathway.

1. adenylate cyclase (r_0147), EC 4.6.1.1
   ATP → 3',5'-cyclic AMP + diphosphate  (cytoplasm)
   Genes: RHTO_06310
   Note: Included by getModelFromHomology

2. D-fructose transport (r_1134)
   D-fructose [extracellular] + H+ [extracellular] → D-fructose [cytoplasm] + H+ [cytoplasm]
   Genes: RHTO_00630 or RHTO_04057 or RHTO_04266 or RHTO_06016 or RHTO_06080
   Note: Included by getModelFromHomology

3. D-galactose transport (r_1135)
   D-galactose [extracellular] + H+ [extracellular] → D-galactose [cytoplasm] + H+ [cytoplasm]
   Genes: RHTO_00630 or RHTO_03685 or RHTO_04057 or RHTO_06016 or RHTO_06080
   Note: Included by getModelFromHomology

4. D-mannose transport (r_1139)
   D-mannose [extracellular] + H+ [extracellular] → D-mannose [cytoplasm] + H+ [cytoplasm]
   Genes: RHTO_00630 or RHTO_04057 or RHTO_04266 or RHTO_06016 or RHTO_06080
   Note: Included by getModelFromHomology

5. glucose transport (r_1166)
   D-glucose [extracellular] → D-glucose [cytoplasm]
   Genes: RHTO_06080 or RHTO_01923 or RHTO_04266 or RHTO_00984 or RHTO_06016 or RHTO_03685 or RHTO_05157
   Note: Differential proteomics expression